S35_minglc_871_04-11-2021 (andreas-wagner-uzh/community-assembly-2022): Glycine, serine and threonine metabolism
Organism: an organism or community that the file does not name
9 reactions.
The model file names no subsystems; reactions are grouped by the subsystem or pathway that their identifiers have in BiGG, VMH, KEGG or MetaCyc, so a group may be only a fragment of its pathway.

reaction | equation | compartment | EC | gene rule | PMID
R02821: Trimethylaminoacetate:L-homosysteine S-methyltransferase | Homocysteine + glyb => L-Methionine + Dimethylglycine | cytosol | - | - | -
R01290: CYSTATHIONINE-BETA-SYNTHASE-RXN | L-Serine + Homocysteine => H2O + (2R)-2-azaniumyl-4-{[(2R)-2-azaniumyl-2-carboxylatoethyl]sulfanyl}butanoate | cytosol | - | - | -
R01001: L-Cystathionine Lysteine-lyase (deaminating) | H2O + (2R)-2-azaniumyl-4-{[(2R)-2-azaniumyl-2-carboxylatoethyl]sulfanyl}butanoate => NH3 + L-Cysteine + 2-Oxobutyrate | cytosol | - | - | -
R00996: L-threonine ammonia-lyase | L-Threonine => NH3 + 2-Oxobutyrate | cytosol | - | - | -
R00830: Succinyl-CoA:glycine C-succinyl-transferase(decarboxylating) | Glycine + Succinyl-CoA => CoA + CO2 + 5aop | cytosol | - | - | -
R01773: L-Homoserine:NAD+ oxidoreductase | NAD + hom-L <=> NADH + H+ + aspsa | cytosol | - | - | -
R08558: rxn12191 | NADP + chol => NADPH + H+ + betald | cytosol | - | - | -
R00565: L-Arginine:glycine amidinotransferase | Glycine + L-Arginine => Ornithine + Glycocyamine | cytosol | - | - | -
R00220: L-serine ammonia-lyase | L-Serine <=> NH3 + Pyruvate | cytosol | - | - | -